Glycerolipid metabolism in Lentilactobacillus sunkii DSM 19904
Subsystem of Lactobacillus sunkii DSM 19904 (Tjmoutinho/Lactobacillus), a genome-scale metabolic model of Lentilactobacillus sunkii DSM 19904. It holds 4 reactions and 10 genes.
The model file names no subsystems; reactions are grouped by the subsystem or pathway that their identifiers have in BiGG, VMH, KEGG or MetaCyc, so a group may be only a fragment of its pathway.

1. glycerol:NAD+ 2-oxidoreductase (rxn00762_c), EC 1.1.1.6
   NAD + Glycerol <-> NADH + H+ + Glycerone  (cytosol)
   Genes: 1423808_._3_._peg_._904 or 1423808_._3_._peg_._904

2. ATP:glycerol 3-phosphotransferase (rxn00615_c), EC 2.7.1.30
   ATP + Glycerol <-> ADP + H+ + Glycerol-3-phosphate  (cytosol)
   Genes: 1423808_._3_._peg_._1526 or 1423808_._3_._peg_._5

3. Glycerol:NAD+ oxidoreductase (rxn00763_c), EC 1.1.1.-, 1.1.1.1, 1.1.1.21
   NAD + Glycerol <-> NADH + H+ + D-Glyceraldehyde  (cytosol)
   Genes: 1423808_._3_._peg_._128 or 1423808_._3_._peg_._1425 or 1423808_._3_._peg_._1426 or 1423808_._3_._peg_._1929 or 1423808_._3_._peg_._256 or 1423808_._3_._peg_._809

4. propane-1,3-diol:NAD+ 1-oxidoreductase (rxn02235_c), EC 1.1.1.202
   NAD + 1,3-Propanediol <-> NADH + H+ + 3-Hydroxypropanal  (cytosol)
   Genes: 1423808_._3_._peg_._2133 or 1423808_._3_._peg_._2133

Genes: 1423808_._3_._peg_._904, 1423808_._3_._peg_._1526, 1423808_._3_._peg_._5, 1423808_._3_._peg_._128, 1423808_._3_._peg_._1425, 1423808_._3_._peg_._1426, 1423808_._3_._peg_._1929, 1423808_._3_._peg_._256, 1423808_._3_._peg_._809, 1423808_._3_._peg_._2133